A KEGG organism pathway
Organism: Buchananella felis (Prokaryotes > Bacteria > Actinomycetota > Buchananella)
Genes are placed on KEGG's reference pathway by orthology. The organism may not use every step.
Only part of this genome's gene assignments is listed here.

## Reaction sequence 1 (genes listed for only part of it)
(1) Pantothenate => D-4'-Phosphopantothenate. ATP + Pantothenate <=> ADP + D-4'-Phosphopantothenate (R03018, EC 2.7.1.33). Catalysed by type I pantothenate kinase: coaA (ABYF36_06035).
(2) D-4'-Phosphopantothenate => (R)-4'-Phosphopantothenoyl-L-cysteine. Reaction R04230 or R04231.
(3) (R)-4'-Phosphopantothenoyl-L-cysteine => Pantetheine 4'-phosphate. Reaction R03269.
(4) Pantetheine 4'-phosphate => Dephospho-CoA. ATP + Pantetheine 4'-phosphate <=> Diphosphate + Dephospho-CoA (R03035, EC 2.7.7.3). Catalysed by pantetheine-phosphate adenylyltransferase: coaD (ABYF36_07660).
(5) Dephospho-CoA => CoA. ATP + Dephospho-CoA <=> ADP + CoA (R00130, EC 2.7.1.24). Catalysed by dephospho-CoA kinase: coaE (ABYF36_09130).

## Reaction sequence 2 (genes listed for only part of it)
(1) IMP => N6-(1,2-Dicarboxyethyl)-AMP. Reaction R01135.
(2) N6-(1,2-Dicarboxyethyl)-AMP => AMP. N6-(1,2-Dicarboxyethyl)-AMP <=> Fumarate + AMP (R01083, EC 4.3.2.2). Catalysed by adenylosuccinate lyase: purB (ABYF36_04190).
(3) AMP => ADP. Reaction R00127 or R00333.
(4) ADP => ATP. ATP + NDP <=> ADP + Nucleoside triphosphate (R00331, EC 2.7.4.6). Catalysed by nucleoside-diphosphate kinase: ndk (ABYF36_00740).

## Reaction sequence 3 (genes listed for only part of it)
(1) Octanoyl-[acp] => [Lipoyl-carrier protein E2]-N6-octanoyl-L-lysine. Octanoyl-[acp] + Lipoyl-carrier protein E2 <=> [Lipoyl-carrier protein E2]-N6-octanoyl-L-lysine + Acyl-carrier protein (R12427, EC 2.3.1.181). Catalysed by lipoyl(octanoyl) transferase: lipB (ABYF36_00115).
(2) [Lipoyl-carrier protein E2]-N6-octanoyl-L-lysine => Enzyme N6-(dihydrolipoyl)lysine. Reaction R12423.
(3) From the substrate of step 1: Octanoyl-[acp] => [Glycine cleavage system H]-N6-octanoyl-L-lysine. Octanoyl-[acp] + Glycine cleavage system H <=> [Glycine cleavage system H]-N6-octanoyl-L-lysine + Acyl-carrier protein (R12428, EC 2.3.1.181). Catalysed by lipoyl(octanoyl) transferase: lipB.
(4) [Glycine cleavage system H]-N6-octanoyl-L-lysine => Dihydrolipoylprotein. Reaction R12424.

## Reaction sequence 4 (genes listed for only part of it)
(1) UMP <=> UDP. ATP + UMP <=> ADP + UDP (R00158, EC 2.7.4.22). Catalysed by uridylate kinase: pyrH (ABYF36_00610).
(2) UDP <=> UTP. ATP + UDP <=> ADP + UTP (R00156, EC 2.7.4.6). Catalysed by nucleoside-diphosphate kinase: ndk.
(3) UTP => CTP. Reaction R00571 or R00573.
(4) CTP <=> CDP. ATP + CDP <=> ADP + CTP (R00570, EC 2.7.4.6). Catalysed by nucleoside-diphosphate kinase: ndk.

## Reaction sequence 5 (genes listed for only part of it)
(1) L-Valine <=> 3-Methyl-2-oxobutanoic acid. Reaction R01214.
(2) 3-Methyl-2-oxobutanoic acid => 2-Dehydropantoate. 5,10-Methylenetetrahydrofolate + 3-Methyl-2-oxobutanoic acid + H2O <=> Tetrahydrofolate + 2-Dehydropantoate (R01226, EC 2.1.2.11). Catalysed by 3-methyl-2-oxobutanoate hydroxymethyltransferase: panB (ABYF36_00440).
(3) 2-Dehydropantoate => (R)-Pantoate. Reaction R02472.
(4) New starting compound: L-Aspartate => beta-Alanine. L-Aspartate <=> beta-Alanine + CO2 (R00489, EC 4.1.1.11). Catalysed by aspartate 1-decarboxylase: panD (ABYF36_03200).
(5) (R)-Pantoate + beta-Alanine => Pantothenate. ATP + (R)-Pantoate + beta-Alanine <=> AMP + Diphosphate + Pantothenate (R02473, EC 6.3.2.1). Catalysed by pantoate--beta-alanine ligase: panC (ABYF36_03205).

## Further reactions
- (1R,6R)-6-Hydroxy-2-succinylcyclohexa-2,4-diene-1-carboxylate => 2-Succinylbenzoate. 2-Succinylbenzoate + H2O <=> (1R,6R)-6-Hydroxy-2-succinylcyclohexa-2,4-diene-1-carboxylate (R04031, EC 4.2.1.113). Catalysed by o-succinylbenzoate synthase: ABYF36_05610.
- 2-Succinylbenzoyl-CoA => 1,4-Dihydroxy-2-naphthoyl-CoA. 2-Succinylbenzoyl-CoA <=> 1,4-Dihydroxy-2-naphthoyl-CoA + H2O (R07263, EC 4.1.3.36). Catalysed by naphthoate synthase: ABYF36_05550.
- L-Glutamate => L-Glutamyl-tRNA(Glu). tRNA(Glu) + L-Glutamate + ATP <=> L-Glutamyl-tRNA(Glu) + Diphosphate + AMP (R05578, EC 6.1.1.17). Catalysed by glutamyl-tRNA synthetase: gltX (ABYF36_07045).
- Protoporphyrin => Heme. Protoporphyrin + Fe2+ <=> Heme + 2 H+ (R00310, EC 4.98.1.1). Catalysed by protoporphyrin/coproporphyrin ferrochelatase: hemH (ABYF36_00725).
- 3-Ketoglutaryl-[acp] methyl ester => 3-Hydroxyglutaryl-[acp] methyl ester. 3-Ketoglutaryl-[acp] methyl ester + NADPH + H+ <=> 3-Hydroxyglutaryl-[acp] methyl ester + NADP+ (R10116, EC 1.1.1.100). Catalysed by 3-oxoacyl-[acyl-carrier protein] reductase: fabG (ABYF36_00200).
- 3-Ketopimeloyl-[acp] methyl ester => 3-Hydroxypimeloyl-[acp] methyl ester. 3-Ketopimeloyl-[acp] methyl ester + NADPH + H+ <=> 3-Hydroxypimeloyl-[acp] methyl ester + NADP+ (R10120, EC 1.1.1.100). Catalysed by 3-oxoacyl-[acyl-carrier protein] reductase: fabG.
- Thiamin monophosphate => Thiamin diphosphate. ATP + Thiamin monophosphate <=> ADP + Thiamin diphosphate (R00617, EC 2.7.4.16). Catalysed by thiamine-monophosphate kinase: thiL (ABYF36_07620).
- Coproporphyrin III => Fe-coproporphyrin III. Fe-coproporphyrin III + 2 H+ <=> Coproporphyrin III + Fe2+ (R11329, EC 4.99.1.9). Catalysed by protoporphyrin/coproporphyrin ferrochelatase: hemH.
- Nicotinate D-ribonucleotide => Deamino-NAD+. ATP + Nicotinate D-ribonucleotide <=> Diphosphate + Deamino-NAD+ (R03005, EC 2.7.7.18). Catalysed by nicotinate-nucleotide adenylyltransferase: nadD (ABYF36_07790).
- Deamino-NAD+ => NAD+. ATP + Deamino-NAD+ + L-Glutamine + H2O <=> AMP + Diphosphate + NAD+ + L-Glutamate (R00257, EC 6.3.5.1). Catalysed by NAD+ synthase (glutamine-hydrolysing): nadE (ABYF36_00435).
- D-Fructose 6-phosphate => D-Mannose 6-phosphate. D-Mannose 6-phosphate <=> D-Fructose 6-phosphate (R00772, EC 5.3.1.8). Catalysed by mannose-6-phosphate isomerase: manA (ABYF36_03910).
- 6-(Hydroxymethyl)-7,8-dihydropterin => Dihydropteroate. 6-(Hydroxymethyl)-7,8-dihydropterin + 4-Aminobenzoate <=> Dihydropteroate + H2O (R03066, EC 2.5.1.15). Catalysed by dihydropteroate synthase: folP (ABYF36_05445).
- 6-Hydroxymethyl-7,8-dihydropterin diphosphate => Dihydropteroate. 6-Hydroxymethyl-7,8-dihydropterin diphosphate + 4-Aminobenzoate <=> Diphosphate + Dihydropteroate (R03067, EC 2.5.1.15). Catalysed by dihydropteroate synthase: folP.
- 2-Oxo-3-hydroxy-4-phosphobutanoate <=> O-Phospho-4-hydroxy-L-threonine. O-Phospho-4-hydroxy-L-threonine + 2-Oxoglutarate <=> 2-Oxo-3-hydroxy-4-phosphobutanoate + L-Glutamate (R05085, EC 2.6.1.52). Catalysed by phosphoserine aminotransferase: serC (ABYF36_03155).
- L-Glutamine => Carbamoyl phosphate. 2 ATP + L-Glutamine + HCO3- + H2O <=> 2 ADP + Orthophosphate + L-Glutamate + Carbamoyl phosphate (R00575, EC 6.3.5.5). Catalysed by carbamoyl-phosphate synthase large subunit: carB (ABYF36_08625).
- Orotate + 5-Phospho-alpha-D-ribose 1-diphosphate => Orotidine 5'-phosphate. Orotidine 5'-phosphate + Diphosphate <=> Orotate + 5-Phospho-alpha-D-ribose 1-diphosphate (R01870, EC 2.4.2.10). Catalysed by orotate phosphoribosyltransferase: pyrE (ABYF36_03360).
- Orotidine 5'-phosphate => UMP. Orotidine 5'-phosphate <=> UMP + CO2 (R00965, EC 4.1.1.23). Catalysed by orotidine-5'-phosphate decarboxylase: pyrF (ABYF36_08630).
- GTP => (8S)-3',8-Cyclo-7,8-dihydroguanosine 5'-triphosphate. GTP + S-Adenosyl-L-methionine + Reduced acceptor <=> (8S)-3',8-Cyclo-7,8-dihydroguanosine 5'-triphosphate + 5'-Deoxyadenosine + L-Methionine + Acceptor (R09394, EC 4.1.99.22). Catalysed by GTP 3',8-cyclase: moaA (ABYF36_04605).
- (8S)-3',8-Cyclo-7,8-dihydroguanosine 5'-triphosphate => Precursor Z. (8S)-3',8-Cyclo-7,8-dihydroguanosine 5'-triphosphate + H2O <=> Precursor Z + Diphosphate (R11372, EC 4.6.1.17). Catalysed by cyclic pyranopterin monophosphate synthase: moaC (ABYF36_04655).
- Tetrahydrofolate => 5,10-Methylenetetrahydrofolate. 5,10-Methylenetetrahydrofolate + Glycine + H2O <=> Tetrahydrofolate + L-Serine (R00945, EC 2.1.2.1). Catalysed by glycine hydroxymethyltransferase: glyA (ABYF36_06415).
- D-Ribose 5-phosphate + D-Glyceraldehyde 3-phosphate + L-Glutamine => Pyridoxal phosphate. D-Ribose 5-phosphate + D-Glyceraldehyde 3-phosphate + L-Glutamine <=> Pyridoxal phosphate + L-Glutamate + 3 H2O + Orthophosphate (R10089, EC 4.3.3.6). Catalysed by pyridoxal 5'-phosphate synthase pdxS subunit: pdxS (ABYF36_08410); pyridoxal 5'-phosphate synthase pdxT subunit: pdxT (ABYF36_08420).
- Chorismate => 4-Amino-4-deoxychorismate. Chorismate + L-Glutamine <=> 4-Amino-4-deoxychorismate + L-Glutamate (R01716, EC 2.6.1.85). Catalysed by para-aminobenzoate synthetase / 4-amino-4-deoxychorismate lyase: pabB (ABYF36_07640).
- 4-Amino-4-deoxychorismate => 4-Aminobenzoate. 4-Amino-4-deoxychorismate <=> 4-Aminobenzoate + Pyruvate (R05553, EC 4.1.3.38). Catalysed by para-aminobenzoate synthetase / 4-amino-4-deoxychorismate lyase: pabB.
- GTP => 7,8-Dihydroneopterin 3'-triphosphate. GTP + H2O <=> 7,8-Dihydroneopterin 3'-triphosphate + Formate (R00424, EC 3.5.4.16). Catalysed by GTP cyclohydrolase IA: folE (ABYF36_05440).
- Enzyme N6-(dihydrolipoyl)lysine <=> Enzyme N6-(lipoyl)lysine. Enzyme N6-(dihydrolipoyl)lysine + NAD+ <=> Enzyme N6-(lipoyl)lysine + NADH + H+ (R07618, EC 1.8.1.4). Catalysed by dihydrolipoyl dehydrogenase: lpdA (ABYF36_00095).
- L-Methionine => S-Adenosyl-L-methionine. Orthophosphate + Diphosphate + S-Adenosyl-L-methionine <=> ATP + L-Methionine + H2O (R00177, EC 2.5.1.6). Catalysed by S-adenosylmethionine synthetase: metK (ABYF36_08695).

Name of this pathway: Biosynthesis of cofactors - Buchananella felis
KEGG pathway bfy01240
Class: Pathway map

## Modules complete in this genome
- Adenine ribonucleotide biosynthesis, IMP => ADP,ATP (M00049)
- Coenzyme A biosynthesis, pantothenate => CoA (M00120)
- Lipoic acid biosynthesis, plants and bacteria, octanoyl-ACP => dihydrolipoyl-E2/H (M00881)
- Pyridoxal phosphate biosynthesis, R5P + glyceraldehyde-3P + glutamine => pyridoxal-P (M00916)
